P.put_malonate (SBGlab/introduccion_a_FLYCOP): Methionine Metabolism
Organism: Pseudomonas putida KT2440
19 reactions and 20 genes.
The model file names no subsystems; reactions are grouped by the subsystem or pathway that their identifiers have in BiGG, VMH, KEGG or MetaCyc, so a group may be only a fragment of its pathway.

1. Homoserine O trans acetylase, EC 2.3.1.31
   Acetyl-CoA + L-Homoserine ⇌ O Acetyl L homoserine + Coenzyme A  (cytosol)
   Genes: PP_5097 and PP_5098

2. O acetylhomoserine  thiol  lyase, EC 2.5.1.49
   O Acetyl L homoserine + Hydrogen sulfide → Acetate + H+ + L-Homocysteine  (cytosol)
   Genes: PP_2528 or PP_2001

3. Cystathionine beta synthase, EC 4.2.1.22
   L-Homocysteine + L-Serine → L-Cystathionine + H2O  (cytosol)
   Genes: PP_0658

4. Cystathionine g lyase, EC 4.4.1.1
   L-Cystathionine + H2O → 2-Oxobutanoate + L-Cysteine + Ammonium  (cytosol)
   Genes: PP_4594 or PP_0659

5. O-succinylhomoserine lyase (L-cysteine), EC 2.5.1.48
   L-Cysteine + O-Succinyl-L-homoserine → L-Cystathionine + H+ + Succinate  (cytosol)
   Genes: PP_0659 or PP_4594

6. Cystathionine b-lyase, EC 4.4.1.8
   L-Cystathionine + H2O → L-Homocysteine + Ammonium + Pyruvate  (cytosol)

7. Homocysteine S-methyltransferase, EC 2.1.1, 2.1.1.10
   S-Adenosyl-L-methionine + L-Homocysteine → S-Adenosyl-L-homocysteine + H+ + L-Methionine  (cytosol)
   Genes: PP_0658

8. Adenosylhomocysteinase, EC 3.3.1.1
   S-Adenosyl-L-homocysteine + H2O ⇌ Adenosine + L-Homocysteine  (cytosol)
   Genes: PP_4976

9. Homocysteine Methyltransferase, EC 2.1.1.10
   L-Homocysteine + S-Methyl-L-methionine → H+ + 2 L-Methionine  (cytosol)
   Genes: PP_0658

10. Methionine adenosyltransferase, EC 2.5.1.6
   ATP + H2O + L-Methionine → S-Adenosyl-L-methionine + Phosphate + Diphosphate  (cytosol)
   Genes: PP_4967

11. Cytosine 5 methyltransferase, EC 2.1.1.37
   S-Adenosyl-L-methionine + Cytosine ⇌ 5-Methylcytosine + S-Adenosyl-L-homocysteine + H+  (cytosol)
   Genes: PP_3989

12. Methionine g lyase, EC 4.4.1.11
   H2O + L-Methionine → 2-Oxobutanoate + Methanethiol + Ammonium  (cytosol)
   Genes: PP_1308

13. Methionine oxidation (spontaneous)
   Hydrogen peroxide + L-Methionine → H2O + L-Methionine Sulfoxide  (cytosol)
   Genes: PP_s0001

14. L-methionine-S-oxide reductase, EC 1.8.4.13, 1.8.4.14
   L-Methionine Sulfoxide + Reduced thioredoxin → H2O + L-Methionine + Oxidized thioredoxin  (cytosol)
   Genes: ((PP_0336 or PP_1877) and PP_5069) or ((PP_0336 or PP_1877) and PP_5215) or ((PP_0336 or PP_1877) and PP_0510)

15. Methionine oxidation 2 (spontaneous)
   Hydrogen peroxide + L-Methionine → H2O + L-methionine-R-sulfoxide  (cytosol)
   Genes: PP_s0001

16. L-methionine-R-sulfoxide reductase, EC 1.8.4.14
   L-methionine-R-sulfoxide + Reduced thioredoxin → H2O + L-Methionine + Oxidized thioredoxin  (cytosol)
   Genes: ((PP_0336 or PP_1877) and PP_5069) or ((PP_0336 or PP_1877) and PP_5215) or ((PP_0336 or PP_1877) and PP_0510)

17. L-amino acid N-acyltransferase
   Acetyl-CoA + L-Methionine ⇌ Coenzyme A + H+ + N-Acetylmethionine  (cytosol)
   Genes: PP_4846

18. Methionine synthase, EC 2.1.1.13
   5-Methyltetrahydrofolate + L-Homocysteine → H+ + L-Methionine + 5,6,7,8-Tetrahydrofolate  (cytosol)
   Genes: PP_2698 or PP_2375

19. O-succinylhomoserine lyase (H2S), EC 2.5.1.-, 2.5.1.48
   Hydrogen sulfide + O-Succinyl-L-homoserine → H+ + L-Homocysteine + Succinate  (cytosol)
   Genes: PP_2528